bin50.mdl (vicru93/Community-scale-metabolic-modelling-in-AD): Lysine biosynthesis
Organism: an organism or community that the file does not name
15 reactions and 14 genes.
The model file names no subsystems; reactions are grouped by the subsystem or pathway that their identifiers have in BiGG, VMH, KEGG or MetaCyc, so a group may be only a fragment of its pathway.

reaction | equation | compartment | EC | gene rule | PMID
rxn03034_c0: Homoisocitrate hydro-lyase | Homoisocitrate <-> H2O + cis-Homoaconitate | cytosol | 4.2.1.114, 4.2.1.36 | bin50_SPAdes_re-assembly_contigs.fa_assembly.RAST.CDS.1375_mRNA and bin50_SPAdes_re-assembly_contigs.fa_assembly.RAST.CDS.1375 | -
rxn02466_c0: 2-Hydroxybutane-1,2,4-tricarboxylate hydro-lyase | Homocitrate <-> H2O + cis-Homoaconitate | cytosol | 4.2.1.114 | bin50_SPAdes_re-assembly_contigs.fa_assembly.RAST.CDS.1375_mRNA and bin50_SPAdes_re-assembly_contigs.fa_assembly.RAST.CDS.1375 | -
rxn40037_c0: L-aspartate-4-semialdehyde hydro-lyase [adding pyruvate and cyclizing; (2S,4S)-4-hydroxy-2,3,4,5-tetrahydrodipicolinate-forming] | Pyruvate + L-Aspartate4-semialdehyde -> H2O + H+ + (2S,4S)-4-Hydroxy-2,3,4,5-tetrahydrodipicolinate | cytosol | 4.3.3.7 | bin50_SPAdes_re-assembly_contigs.fa_assembly.RAST.CDS.468 and bin50_SPAdes_re-assembly_contigs.fa_assembly.RAST.CDS.468_mRNA | -
rxn39452_c0: 2,3,4,5-tetrahydrodipicolinate:NADP+ 4-oxidoreductase | H2O + NADP + tetrahydrodipicolinate <-> NADPH + H+ + (2S,4S)-4-Hydroxy-2,3,4,5-tetrahydrodipicolinate | cytosol | - | bin50_SPAdes_re-assembly_contigs.fa_assembly.RAST.CDS.467_mRNA and bin50_SPAdes_re-assembly_contigs.fa_assembly.RAST.CDS.467 | -
rxn39451_c0: 2,3,4,5-tetrahydrodipicolinate:NAD+ 4-oxidoreductase | H2O + NAD + tetrahydrodipicolinate <-> NADH + H+ + (2S,4S)-4-Hydroxy-2,3,4,5-tetrahydrodipicolinate | cytosol | 1.17.1.8 | bin50_SPAdes_re-assembly_contigs.fa_assembly.RAST.CDS.467_mRNA and bin50_SPAdes_re-assembly_contigs.fa_assembly.RAST.CDS.467 | -
rxn03012_c0: rxn03012 | L-2-Amino-6-oxopimelate -> H2O + H+ + tetrahydrodipicolinate | cytosol | 3.5.99.- | - | -
rxn02929_c0: 2,3,4,5-Tetrahydrodipicolinate:NADP+ oxidoreductase | NADP + tetrahydrodipicolinate <-> NADPH + H+ + Dihydrodipicolinate | cytosol | 1.3.1.26 | bin50_SPAdes_re-assembly_contigs.fa_assembly.RAST.CDS.467_mRNA and bin50_SPAdes_re-assembly_contigs.fa_assembly.RAST.CDS.467 | -
rxn03030_c0: Acetyl-CoA:L-2,3,4,5-tetrahydrodipicolinate N2-acetyltransferase | H2O + Acetyl-CoA + tetrahydrodipicolinate -> CoA + L-2-Acetamido-6-oxopimelate | cytosol | 2.3.1.89 | - | -
rxn03086_c0: Acetyl-L,L-diaminopimelate aminotransferase | L-2-Acetamido-6-oxopimelate + L-Glutamate -> N-acetyl-LL-2,6-diaminopimelate + 2-Oxoglutarate | cytosol | 2.6.1.- | - | -
rxn07441_c0: LL-2,6-diaminoheptanedioate:2-oxoglutarate aminotransferase | 2-Oxoglutarate + LL-2,6-Diaminopimelate -> H2O + L-Glutamate + H+ + tetrahydrodipicolinate | cytosol | 2.6.1.83 | bin50_SPAdes_re-assembly_contigs.fa_assembly.RAST.CDS.1203_mRNA and bin50_SPAdes_re-assembly_contigs.fa_assembly.RAST.CDS.1203 | -
rxn00202_c0: acetyl-CoA:2-oxoglutarate C-acetyltransferase (thioester-hydrolysing, carboxymethyl forming) | H2O + Acetyl-CoA + 2-Oxoglutarate -> CoA + H+ + Homocitrate | cytosol | 4.1.3.21, 2.3.3.14 | - | -
rxn01972_c0: N6-Acetyl-LL-2,6-diaminoheptanedioate amidohydrolase | H2O + N-acetyl-LL-2,6-diaminopimelate -> Acetate + LL-2,6-Diaminopimelate | cytosol | 3.5.1.47 | - | -
rxn01974_c0: LL-2,6-Diaminoheptanedioate 2-epimerase | LL-2,6-Diaminopimelate <-> meso-2,6-Diaminopimelate | cytosol | 5.1.1.7 | bin50_SPAdes_re-assembly_contigs.fa_assembly.RAST.CDS.575_mRNA and bin50_SPAdes_re-assembly_contigs.fa_assembly.RAST.CDS.575 | -
rxn02011_c0: UDP-N-acetylmuramoyl-L-alanyl-D-glutamate:(L)-meso-2,6-diaminoheptanedioate gamma-ligase (ADP-forming) | ATP + meso-2,6-Diaminopimelate + UDP-N-acetylmuramoyl-L-alanyl-D-glutamate -> ADP + Phosphate + H+ + UDP-N-acetylmuramoyl-L-alanyl-D-gamma-glutamyl-meso-2-6-diaminopimelate | cytosol | 6.3.2.13 | bin50_SPAdes_re-assembly_contigs.fa_assembly.RAST.CDS.684_mRNA and bin50_SPAdes_re-assembly_contigs.fa_assembly.RAST.CDS.684 | -
rxn00313_c0: meso-2,6-diaminoheptanedioate carboxy-lyase (L-lysine-forming) | H+ + meso-2,6-Diaminopimelate -> CO2 + L-Lysine | cytosol | 4.1.1.20 | bin50_SPAdes_re-assembly_contigs.fa_assembly.RAST.CDS.574_mRNA and bin50_SPAdes_re-assembly_contigs.fa_assembly.RAST.CDS.574 | -